A KEGG organism pathway
Organism: Gordonia sp. 135 (Prokaryotes > Bacteria > Actinomycetota > Gordonia)
The steps and any description are KEGG's general ones. This genome's genes are matched to them by orthology.
Only part of this genome's gene assignments is listed here.

Reaction sequence 1:
Step 1: Pyruvate => (S)-2-Acetolactate. (S)-2-Acetolactate + CO2 <=> 2 Pyruvate (R00226, EC 2.2.1.6). Catalysed by acetolactate synthase I/II/III large subunit: GKZ92_15750; acetolactate synthase I/III small subunit: ilvN (GKZ92_15745).
Step 2: (S)-2-Acetolactate <=> 3-Hydroxy-3-methyl-2-oxobutanoic acid (R05071, EC 1.1.1.86). Catalysed by ketol-acid reductoisomerase: ilvC (GKZ92_15740).
Step 3: 3-Hydroxy-3-methyl-2-oxobutanoic acid <=> (R)-2,3-Dihydroxy-3-methylbutanoate. (R)-2,3-Dihydroxy-3-methylbutanoate + NADP+ <=> 3-Hydroxy-3-methyl-2-oxobutanoic acid + NADPH + H+ (R04440, EC 1.1.1.86). Catalysed by ketol-acid reductoisomerase: ilvC.
  Alternative to steps 2-3: (S)-2-Acetolactate => (R)-2,3-Dihydroxy-3-methylbutanoate. (R)-2,3-Dihydroxy-3-methylbutanoate + NADP+ <=> (S)-2-Acetolactate + NADPH + H+ (R04439, EC 1.1.1.86). Catalysed by ketol-acid reductoisomerase: ilvC.
Step 4: (R)-2,3-Dihydroxy-3-methylbutanoate => 3-Methyl-2-oxobutanoic acid. (R)-2,3-Dihydroxy-3-methylbutanoate <=> 3-Methyl-2-oxobutanoic acid + H2O (R04441, EC 4.2.1.9). Catalysed by dihydroxy-acid dehydratase: ilvD (GKZ92_15765), ilvD (GKZ92_22380).
Step 5: 3-Methyl-2-oxobutanoic acid => L-Valine. L-Valine + 2-Oxoglutarate <=> 3-Methyl-2-oxobutanoic acid + L-Glutamate (R01214, EC 2.6.1.42). Catalysed by branched-chain amino acid aminotransferase: GKZ92_14755.
Step 6: New starting compound: 2-Oxobutanoate => (S)-2-Aceto-2-hydroxybutanoate. Pyruvate + 2-Oxobutanoate <=> (S)-2-Aceto-2-hydroxybutanoate + CO2 (R08648, EC 2.2.1.6). Catalysed by acetolactate synthase I/II/III large subunit: GKZ92_15750; acetolactate synthase I/III small subunit: ilvN.
Step 7: (S)-2-Aceto-2-hydroxybutanoate <=> (R)-3-Hydroxy-3-methyl-2-oxopentanoate (R05069, EC 1.1.1.86). Catalysed by ketol-acid reductoisomerase: ilvC.
Step 8: (R)-3-Hydroxy-3-methyl-2-oxopentanoate <=> (R)-2,3-Dihydroxy-3-methylpentanoate. (R)-2,3-Dihydroxy-3-methylpentanoate + NADP+ <=> (R)-3-Hydroxy-3-methyl-2-oxopentanoate + NADPH + H+ (R05068, EC 1.1.1.86). Catalysed by ketol-acid reductoisomerase: ilvC.
Step 9: (R)-2,3-Dihydroxy-3-methylpentanoate => (S)-3-Methyl-2-oxopentanoic acid. (R)-2,3-Dihydroxy-3-methylpentanoate <=> (S)-3-Methyl-2-oxopentanoic acid + H2O (R05070, EC 4.2.1.9). Catalysed by dihydroxy-acid dehydratase: ilvD.
Step 10: (S)-3-Methyl-2-oxopentanoic acid => L-Isoleucine. L-Isoleucine + 2-Oxoglutarate <=> (S)-3-Methyl-2-oxopentanoic acid + L-Glutamate (R02199, EC 2.6.1.42). Catalysed by branched-chain amino acid aminotransferase: GKZ92_14755.

Reaction sequence 2:
Step 1: 3-Methyl-2-oxobutanoic acid + Acetyl-CoA => alpha-Isopropylmalate. alpha-Isopropylmalate + CoA <=> Acetyl-CoA + 3-Methyl-2-oxobutanoic acid + H2O (R01213, EC 2.3.3.13). Catalysed by 2-isopropylmalate synthase: leuA (GKZ92_02080).
Step 2: alpha-Isopropylmalate <=> (2R,3S)-3-Isopropylmalate. alpha-Isopropylmalate <=> 2-Isopropylmaleate + H2O (R03968, EC 4.2.1.33). Catalysed by 3-isopropylmalate/(R)-2-methylmalate dehydratase large subunit: leuC (GKZ92_15675); 3-isopropylmalate/(R)-2-methylmalate dehydratase small subunit: leuD (GKZ92_15670). Then: (2R,3S)-3-Isopropylmalate <=> 2-Isopropylmaleate + H2O (R04001, EC 4.2.1.33). Catalysed by 3-isopropylmalate/(R)-2-methylmalate dehydratase large subunit: leuC; 3-isopropylmalate/(R)-2-methylmalate dehydratase small subunit: leuD.
Step 3: (2R,3S)-3-Isopropylmalate => 4-Methyl-2-oxopentanoate. (2R,3S)-3-Isopropylmalate + NAD+ <=> (2S)-2-Isopropyl-3-oxosuccinate + NADH + H+ (R04426, EC 1.1.1.85). Catalysed by 3-isopropylmalate dehydrogenase: GKZ92_09765, GKZ92_15725. Then: 4-Methyl-2-oxopentanoate + CO2 <=> (2S)-2-Isopropyl-3-oxosuccinate (R01652). Non-enzymatic.

Reaction sequence 3 (genes listed for only part of it):
Step 1: Pyruvate => (R)-2-Methylmalate. Reaction R07399.
Step 2: (R)-2-Methylmalate => 2-Methylmaleate. (R)-2-Methylmalate <=> 2-Methylmaleate + H2O (R03896, EC 4.2.1.35). Catalysed by 3-isopropylmalate/(R)-2-methylmalate dehydratase large subunit: leuC; 3-isopropylmalate/(R)-2-methylmalate dehydratase small subunit: leuD.
Step 3: 2-Methylmaleate => D-erythro-3-Methylmalate. 2-Methylmaleate + H2O <=> D-erythro-3-Methylmalate (R03898, EC 4.2.1.35). Catalysed by 3-isopropylmalate/(R)-2-methylmalate dehydratase large subunit: leuC; 3-isopropylmalate/(R)-2-methylmalate dehydratase small subunit: leuD.
Step 4: D-erythro-3-Methylmalate => 2-Oxobutanoate. 2-Oxobutanoate + CO2 + NADH + H+ <=> D-erythro-3-Methylmalate + NAD+ (R00994, EC 1.1.1.85). Catalysed by 3-isopropylmalate dehydrogenase: GKZ92_09765, GKZ92_15725.

Further reactions:
  L-Threonine => 2-Oxobutanoate. L-Threonine <=> 2-Oxobutanoate + Ammonia (R00996, EC 4.3.1.19). Catalysed by threonine dehydratase: GKZ92_07635, GKZ92_08165, ilvA (GKZ92_14350).
  3-Methyl-2-oxobutanoic acid <=> L-Valine. L-Valine + Pyruvate <=> 3-Methyl-2-oxobutanoic acid + L-Alanine (R01215, EC 2.6.1.66). Catalysed by alanine-synthesizing transaminase: GKZ92_20635.
  L-Leucine <=> 4-Methyl-2-oxopentanoate. L-Leucine + 2-Oxoglutarate <=> 4-Methyl-2-oxopentanoate + L-Glutamate (R01090, EC 2.6.1.42). Catalysed by branched-chain amino acid aminotransferase: GKZ92_14755.

This pathway is Valine, leucine and isoleucine biosynthesis - Gordonia sp. 135.
KEGG pathway god00290
Class: Metabolism > Amino acid metabolism

Modules complete in this genome:
  Valine/isoleucine biosynthesis, pyruvate => valine / 2-oxobutanoate => isoleucine (M00019)
  Isoleucine biosynthesis, threonine => 2-oxobutanoate => isoleucine (M00570)
  Leucine biosynthesis, 2-oxoisovalerate => 2-oxoisocaproate (M00432)
